Streptomycin biosynthesis in Caldicellulosiruptor bescii DSM 6725
Subsystem of KBase model GCF_000022325.1, a genome-scale metabolic model of Caldicellulosiruptor bescii DSM 6725. It holds 6 reactions and 7 genes.
The model file names no subsystems; reactions are grouped by the subsystem or pathway that their identifiers have in BiGG, VMH, KEGG or MetaCyc, so a group may be only a fragment of its pathway.

1. myo-Inositol:NAD+ 2-oxidoreductase, EC 1.1.1.18
   NAD + L-Inositol <=> NADH + H+ + 2-Inosose  (cytosol)
   Genes: ATHE_RS01670 and ATHE_RS06190

2. dTTP:alpha-D-glucose-1-phosphate thymidylyltransferase, EC 2.7.7.24
   Glucose-1-phosphate + TTP <=> PPi + dTDPglucose  (cytosol)
   Genes: ATHE_RS00260

3. dTDPglucose 4,6-hydro-lyase, EC 4.2.1.46
   dTDPglucose => H2O + dTDP-4-oxo-6-deoxy-D-glucose  (cytosol)
   Genes: rfbB [ATHE_RS00270]

4. dTDP-4-dehydro-6-deoxy-D-glucose 3,5-epimerase, EC 5.1.3.13
   dTDP-4-oxo-6-deoxy-D-glucose <=> dTDP-4-oxo-L-rhamnose  (cytosol)
   Genes: ATHE_RS00265

5. dTDP-6-deoxy-L-mannose:NADP+ 4-oxidoreductase, EC 1.1.1.133
   NADP + dTDP-rhamnose <=> NADPH + H+ + dTDP-4-oxo-L-rhamnose  (cytosol)
   Genes: rfbD [ATHE_RS00290]

6. ATP:D-glucose 6-phosphotransferase, EC 2.7.1.1, 2.7.1.2
   ATP + D-Glucose <=> ADP + H+ + D-glucose-6-phosphate  (cytosol)
   Genes: ATHE_RS02735